165 (SBRG/bigg_models): Transport Inner Membrane
Organism: an organism or community that the file does not name
6 reactions and 3 genes.

1. Tartrate facilitated transport periplasm
   L-tartrate [periplasm] <-> L-tartrate [cytosol]

2. 4 hydroxyphenylacetate transport in via proton symport periplasm
   H+ [periplasm] + 4-Hydroxyphenylacetate [periplasm] -> 4-Hydroxyphenylacetate [cytosol] + H+ [cytosol]
   Genes: SSON_4493

3. Aminoimidazole riboside facilitated transport periplasm
   Aminoimidazole-riboside [periplasm] <-> Aminoimidazole-riboside [cytosol]

4. L cystine uptake via ABC system periplasm, EC 3.6.3.21
   H2O [cytosol] + ATP [cytosol] + L-Cystine [periplasm] -> L-Cystine [cytosol] + ADP [cytosol] + Phosphate [cytosol] + H+ [cytosol]

5. 12PPDS2tpp
   (S)-Propane-1,2-diol [periplasm] <-> (S)-Propane-1,2-diol [cytosol]
   Genes: SSON_2057

6. Oxaloacetate transport via proton symport 2 H  periplasm
   2 H+ [periplasm] + Oxaloacetate [periplasm] -> 2 H+ [cytosol] + Oxaloacetate [cytosol]
   Genes: SSON_3863

Genes: SSON_4493, SSON_2057, SSON_3863